One subsystem of AGORA2 Escherichia coli KTE21, a genome-scale metabolic model of Escherichia coli KTE21, version 2.01: 4 reactions and 2 genes.

reaction | equation | compartment | EC | gene rule | PMID
Coniferyl aldehyde:NADP oxidoreductase | Coniferaldehyde + Water + Nicotinamide adenine dinucleotide phosphate <-> Ferulate + 2 proton + Nicotinamide adenine dinucleotide phosphate - reduced | cytosol | - | WP_001299679.1 or WE9_RS03155 | -
Coniferyl aldehyde:NAD oxidoreductase | Coniferaldehyde + Water + Nicotinamide adenine dinucleotide <-> Ferulate + 2 proton + Nicotinamide adenine dinucleotide - reduced | cytosol | - | WP_001299679.1 or WE9_RS03155 | -
sinapoyl aldehyde:NADP oxidoreductase | Water + Nicotinamide adenine dinucleotide phosphate + Sinapaldehyde <-> 2 proton + Nicotinamide adenine dinucleotide phosphate - reduced + Sinapate | cytosol | - | WE9_RS03155 or WP_001299679.1 | -
sinapoyl aldehyde:NAD oxidoreductase | Water + Nicotinamide adenine dinucleotide + Sinapaldehyde <-> 2 proton + Nicotinamide adenine dinucleotide - reduced + Sinapate | cytosol | - | WP_001299679.1 or WE9_RS03155 | -

Genes: WP_001299679.1, WE9_RS03155

Subsystem: Phenylpropanoid biosynthesis